# Cardiolipin Biosynthesis CL(i-12:0/i-18:0/i-21:0/a-15:0)[rac] (PW481279)

Organism: Homo sapiens
Category: Metabolic

## Description
Cardiolipin (CL) is an important component of the inner mitochondrial membrane where it constitutes about 20% of the total lipid composition. It is essential for the optimal function of numerous enzymes that are involved in mitochondrial energy metabolism (Wikipedia). Cardiolipin biosynthesis occurs mainly in the mitochondria, but there also exists an alternative synthesis route for CDP-diacylglycerol that takes place in the endoplasmic reticulum. This second route may supplement this pathway. All membrane-localized enzymes are coloured dark green in the image. First, dihydroxyacetone phosphate (or glycerone phosphate) from glycolysis is used by the cytosolic enzyme glycerol-3-phosphate dehydrogenase [NAD(+)] to synthesize sn-glycerol 3-phosphate. Second, the mitochondrial outer membrane enzyme glycerol-3-phosphate acyltransferase esterifies an acyl-group to the sn-1 position of sn-glycerol 3-phosphate to form 1-acyl-sn-glycerol 3-phosphate (lysophosphatidic acid or LPA). Third, the enzyme 1-acyl-sn-glycerol-3-phosphate acyltransferase converts LPA into phosphatidic acid (PA or 1,2-diacyl-sn-glycerol 3-phosphate) by esterifying an acyl-group to the sn-2 position of the glycerol backbone. PA is then transferred to the inner mitochondrial membrane to continue cardiolipin synthesis. Fourth, magnesium-dependent phosphatidate cytidylyltransferase catalyzes the conversion of PA into CDP-diacylglycerol. Fifth, CDP-diacylglycerol--glycerol-3-phosphate 3-phosphatidyltransferase synthesizes phosphatidylglycerophosphate (PGP). Sixth, phosphatidylglycerophosphatase and protein-tyrosine phosphatase dephosphorylates PGP to form phosphatidylglycerol (PG). Last, cardiolipin synthase catalyzes the synthesis of cardiolipin by transferring a phosphatidyl group from a second CDP-diacylglycerol to PG. It requires a divalent metal cation cofactor.

## Proteins
Glycerol-3-phosphate dehydrogenase [NAD(+)], cytoplasmic (GPD1, P21695); 1-Acyl-sn-glycerol-3-phosphate acyltransferase epsilon (AGPAT5, Q9NUQ2); Phosphatidate cytidylyltransferase 2 (CDS2, O95674); CDP-diacylglycerol--glycerol-3-phosphate 3-phosphatidyltransferase, mitochondrial (PGS1, Q32NB8); Phosphatidylglycerophosphatase and protein-tyrosine phosphatase 1 (PTPMT1, Q8WUK0); Cardiolipin synthase (CRLS1, Q9UJA2); Glycerol-3-phosphate acyltransferase

## Genes in the diagram
GPAM

## Metabolites
CDP-DG(i-12:0/i-18:0); CDP-DG(i-21:0/a-15:0); Coenzyme A; Cytidine monophosphate; Cytidine triphosphate; Dihydroxyacetone phosphate; Glycerol 3-phosphate; Hydrogen Ion; Isododecanoyl-CoA; Isooctadecanoyl-CoA; LysoPA(i-12:0/0:0); NAD; NADH; PA(i-12:0/i-18:0); PG(16:0/16:0); PGP(i-12:0/i-18:0); Phosphate; Pyrophosphate; Water

## Reactions among these elements
1. Dihydroxyacetone phosphate + NADH => Glycerol 3-phosphate + NAD; enzyme: Glycerol-3-phosphate dehydrogenase [NAD(+)], cytoplasmic (GPD1)
2. Isododecanoyl-CoA + Glycerol 3-phosphate => Coenzyme A + LysoPA(i-12:0/0:0); enzyme: Glycerol-3-phosphate acyltransferase (GPAM)
3. LysoPA(i-12:0/0:0) + Isooctadecanoyl-CoA => PA(i-12:0/i-18:0) + Coenzyme A; enzyme: 1-Acyl-sn-glycerol-3-phosphate acyltransferase epsilon (AGPAT5)
4. Cytidine triphosphate + PA(i-12:0/i-18:0) => Pyrophosphate + CDP-DG(i-12:0/i-18:0); enzyme: Phosphatidate cytidylyltransferase 2 (CDS2)
5. CDP-DG(i-12:0/i-18:0) + Glycerol 3-phosphate => PGP(i-12:0/i-18:0) + Cytidine monophosphate; enzyme: CDP-diacylglycerol--glycerol-3-phosphate 3-phosphatidyltransferase, mitochondrial (PGS1)

## References
PMID 16678169, PMID 21173190, PMID 22409430, PMID 16460752